KBase model GCF_000024225.1: Glycolysis / Gluconeogenesis
Organism: Lancefieldella parvula DSM 20469
13 reactions and 13 genes.
The model file names no subsystems; reactions are grouped by the subsystem or pathway that their identifiers have in BiGG, VMH, KEGG or MetaCyc, so a group may be only a fragment of its pathway.

- NAD + Phosphate + Glyceraldehyde3-phosphate <=> NADH + H+ + 1,3-Bisphospho-D-glycerate in the cytosol. D-Glyceraldehyde-3-phosphate:NAD+ oxidoreductase(phosphorylating) (EC 1.2.1.12, 1.2.1.59), encoded by gap [APAR_RS04755]. KEGG R01061.
- ATP + 3-Phosphoglycerate <=> ADP + 1,3-Bisphospho-D-glycerate in the cytosol. ATP:3-phospho-D-glycerate 1-phosphotransferase (EC 2.7.2.3), encoded by APAR_RS04750. KEGG R01512.
- NAD + L-Lactate <=> NADH + Pyruvate + H+ in the cytosol. (S)-Lactate:NAD+ oxidoreductase (EC 1.1.1.27), encoded by APAR_RS00300. KEGG R00703.
- ATP + Pyruvate <=> ADP + Phosphoenolpyruvate + H+ in the cytosol. ATP:pyruvate 2-O-phosphotransferase (EC 2.7.1.40), encoded by pyk [APAR_RS05335]. KEGG R00200.
- 2-Phospho-D-glycerate <=> H2O + Phosphoenolpyruvate in the cytosol. 2-phospho-D-glycerate hydro-lyase (phosphoenolpyruvate-forming) (EC 4.2.1.11), encoded by eno [APAR_RS01855]. KEGG R00658.
- Glyceraldehyde3-phosphate <=> Glycerone-phosphate in the cytosol. D-glyceraldehyde-3-phosphate aldose-ketose-isomerase (EC 5.3.1.1), encoded by tpiA [APAR_RS04745]. KEGG R01015.
- ADPglucose + glycogen(n-1) <=> ADP + Glycogen in the cytosol. glycogen synthase (ADPGlc) (EC 2.4.1.21), encoded by glgA [APAR_RS05370].
- 2-Phospho-D-glycerate <=> 3-Phosphoglycerate in the cytosol. 2-Phospho-D-glycerate 2,3-phosphomutase (EC 5.4.2.1, 5.4.2.11, 5.4.2.12), encoded by gpmA [APAR_RS02200]. KEGG R01518.
- NAD + Ethanol <=> NADH + H+ + Acetaldehyde in the cytosol. Ethanol:NAD+ oxidoreductase (EC 1.1.1.1, 1.1.1.71), encoded by adhE [APAR_RS03245] and APAR_RS04940. KEGG R00754.
- D-glucose-6-phosphate <=> beta-D-Glucose 6-phosphate in the cytosol. alpha-D-Glucose 6-phosphate ketol-isomerase (EC 5.1.3.15, 5.3.1.9), encoded by pgi [APAR_RS06755]. KEGG R02739.
- beta-D-Glucose 6-phosphate <=> D-fructose-6-phosphate in the cytosol. beta-D-Glucose 6-phosphate ketol-isomerase (EC 5.3.1.9), encoded by pgi [APAR_RS06755]. KEGG R03321.
- ATP + beta-D-Glucose <=> ADP + H+ + beta-D-Glucose 6-phosphate in the cytosol. ATP:beta-D-glucose 6-phosphotransferase (EC 2.7.1.1, 2.7.1.2), encoded by APAR_RS01655. KEGG R01600.
- D-Glucose <=> beta-D-Glucose in the cytosol. D-glucose 1-epimerase (EC 5.1.3.3), encoded by APAR_RS04200. KEGG R01602.

Genes: pyk, gap, pgi, APAR_RS00300, tpiA, glgA, APAR_RS01655, APAR_RS04750, gpmA, adhE, APAR_RS04940, eno, APAR_RS04200